PlantCoreMetabolism v2.0.0 (sshameer/Sorghum): Reactions with no subsystem (part 1 of 2)
Organism: an organism or community that the file does not name
455 reactions.

reaction | equation | compartment | EC | gene rule | PMID
H2O_xc | H2O [peroxisome] ⇌ H2O [cytoplasm] | several | - | - | -
L_ASCORBATE_PEROXIDASE_RXN_m: L-ASCORBATE-PEROXIDASE-RXN:L-ascorbate peroxidase | L-Ascorbate + HYDROGEN-PEROXIDE → L-DEHYDRO-ASCORBATE + 2 H2O | mitochondrion | 1.11.1.11 | - | -
Starch_biomass | STARCH [plastid] → Starch [biomass] | several | - | - | -
H_pc | H+ [plastid] ⇌ H+ [cytoplasm] | several | - | - | -
H_mc | H+ [cytoplasm] → H+ [mitochondrion] | several | - | - | -
2_METHYL_3_HYDROXY_BUTYRYL_COA_mc: 2-METHYL-3-HYDROXY-BUTYRYL-COA_mc | 2-METHYL-3-HYDROXY-BUTYRYL-COA (2_METHYL_3_HYDROXY_BUTYRYL_COA_m) ⇌ 2-METHYL-3-HYDROXY-BUTYRYL-COA (2_METHYL_3_HYDROXY_BUTYRYL_COA_c) | mitochondrion | - | - | -
2_METHYL_3_HYDROXY_BUTYRYL_COA_xc: 2-METHYL-3-HYDROXY-BUTYRYL-COA_xc | 2-METHYL-3-HYDROXY-BUTYRYL-COA (2_METHYL_3_HYDROXY_BUTYRYL_COA_x) ⇌ 2-METHYL-3-HYDROXY-BUTYRYL-COA (2_METHYL_3_HYDROXY_BUTYRYL_COA_c) | mitochondrion | - | - | -
5_METHYL_THF_pc | 5-METHYL-THF [plastid] ⇌ 5-METHYL-THF [cytoplasm] | several | - | - | -
WATER_vc | H2O [vacuole] ⇌ H2O [cytoplasm] | several | - | - | -
RXN_9652_p: RXN-9652:3-oxoacyl-[acyl-carrier protein] synthase | H+ + Decanoyl_ACPs + MALONYL-COA → CARBON-DIOXIDE + 3 oxo dodecanoyl ACPs + CO-A | plastid | 2.3.1.41 | - | -
CO2_pc | CARBON-DIOXIDE [plastid] ⇌ CARBON-DIOXIDE [cytoplasm] | several | - | - | -
CO2_xc | CARBON-DIOXIDE [peroxisome] ⇌ CARBON-DIOXIDE [cytoplasm] | several | - | - | -
CO2_ec | CARBON-DIOXIDE [extracellular] ⇌ CARBON-DIOXIDE [cytoplasm] | several | - | - | -
CO2_mc | CARBON-DIOXIDE [mitochondrion] ⇌ CARBON-DIOXIDE [cytoplasm] | several | - | - | -
RXN_9623_p: RXN-9623: | 3.45 H+ + 0.9 ATP + 0.1 aATP + Fatty-Acids + CO-A → AMP + 0.45 bPPI + 0.55 PPi + Long-Chain-Acyl-CoAs | plastid | - | - | -
INORGPYROPHOSPHAT_RXN_p: INORGPYROPHOSPHAT-RXN:Inorganic pyrophosphatase | H2O + 0.55 PPi + 0.45 bPPI → 0.55 H+ + 2 Pi | plastid | 3.6.1.1 | - | -
COA_pc | CO-A [plastid] ⇌ CO-A [cytoplasm] | several | - | - | -
PROPIONYL_COA_mc: PROPIONYL-COA_mc | PROPIONYL-COA [mitochondrion] + CO-A [cytoplasm] ⇌ PROPIONYL-COA [cytoplasm] + CO-A [mitochondrion] | several | - | - | -
GLUTACONYL_COA_mc | CO-A [cytoplasm] + GLUTACONYL-COA [mitochondrion] ⇌ GLUTACONYL-COA [cytoplasm] + CO-A [mitochondrion] | several | - | - | -
1.2.1.25_RXN_m: 1.2.1.25-RXN | CO-A + NAD + 2-KETO-ISOVALERATE → ISOBUTYRYL-COA + NADH + CARBON-DIOXIDE | mitochondrion | - | - | -
ISOBUTYRYL_COA_mc: ISOBUTYRYL-COA_mc | ISOBUTYRYL-COA [mitochondrion] ⇌ ISOBUTYRYL-COA [cytoplasm] | several | - | - | -
ISOBUTYRYL_COA_xc: ISOBUTYRYL-COA_xc | ISOBUTYRYL-COA [peroxisome] ⇌ ISOBUTYRYL-COA [cytoplasm] | several | - | - | -
RXN_11213_m: RXN-11213 | CO-A + CH3-MALONATE-S-ALD + H2O + NAD → H2CO3 + PROPIONYL-COA + NADH + H+ | mitochondrion | - | - | -
RXN_9958_NAD_m: RXN-9958 | CO-A + NAD + MALONATE-S-ALD → ACETYL-COA + CARBON-DIOXIDE + NADH | mitochondrion | - | - | -
ACETYL_COA_ACETYLTRANSFER_RXN_m: ACETYL-COA-ACETYLTRANSFER-RXN | 2 ACETYL-COA ⇌ CO-A + ACETOACETYL-COA | mitochondrion | 2.3.1.9 | - | -
ACETOACETATE_COA_LIGASE_RXN_m: ACETOACETATE COA LIGASE RXN | 0.9 ATP + 0.1 aATP + CO-A + 3-KETOBUTYRATE → 0.55 PPi + 0.45 PPI + AMP + ACETOACETYL-COA | mitochondrion | - | - | -
COA_mc | CO-A [mitochondrion] ⇌ CO-A [cytoplasm] | several | - | - | -
GLUTACONYL_COA_xc | CO-A [cytoplasm] + GLUTACONYL-COA [peroxisome] ⇌ GLUTACONYL-COA [cytoplasm] + CO-A [peroxisome] | several | - | - | -
Beta_Oxidation_x: Beta-Oxidation | 7 H2O + 8 CO-A + 0.35 aATP + Palmitate + 7 OXYGEN-MOLECULE + 7 NAD + 0.65 ATP → 0.65 PPi + 0.35 aPPI + 7 NADH + AMP + 7 HYDROGEN-PEROXIDE + 8 ACETYL-COA + 7 H+ | peroxisome | - | - | -
INORGPYROPHOSPHAT_RXN_x: INORGPYROPHOSPHAT-RXN:Inorganic pyrophosphatase | H2O + 0.35 aPPI + 0.65 PPi → 0.75 H+ + 1.4 Pi + 0.6 aPi | peroxisome | 3.6.1.1 | - | -
Pi_xc | 0.7 Pi [peroxisome] + 0.3 aPi [peroxisome] + 0.3 H+ [cytoplasm] ⇌ 0.3 aPi [cytoplasm] + 0.7 Pi [cytoplasm] + 0.3 H+ [peroxisome] | several | - | - | -
MAL_Pi_mc | L-Malate [mitochondrion] + 0.7 Pi [cytoplasm] + 0.3 aPi [cytoplasm] ⇌ L-Malate [cytoplasm] + 0.3 H+ [cytoplasm] + Pi [mitochondrion] | several | - | - | -
MAL_ISOCITRATE_mc | H+ [cytoplasm] + THREO-DS-ISO-CITRATE [cytoplasm] + L-Malate [mitochondrion] ⇌ L-Malate [cytoplasm] + H+ [mitochondrion] + THREO-DS-ISO-CITRATE [mitochondrion] | several | - | - | -
sMAL_biomass | L-Malate [cytoplasm] → sMAL [biomass] | several | - | - | -
MAL_SUC_mc | L-Malate [mitochondrion] + Succinate [cytoplasm] ⇌ L-Malate [cytoplasm] + Succinate [mitochondrion] | several | - | - | -
GLT_MAL_pc | L-Malate [cytoplasm] + L-Glutamate [plastid] ⇌ L-Glutamate [cytoplasm] + L-Malate [plastid] | several | - | - | -
GLT_xc | L-Glutamate [peroxisome] ⇌ L-Glutamate [cytoplasm] | several | - | - | -
sGLU_biomass | L-Glutamate [cytoplasm] → sGLU [biomass] | several | - | - | -
PRO_GLU_mc | L-Proline [mitochondrion] + L-Glutamate [cytoplasm] ⇌ L-Proline [cytoplasm] + L-Glutamate [mitochondrion] | several | - | - | -
L_ASPARTATE_GLU_mc | L-Glutamate [cytoplasm] + L-ASPARTATE [mitochondrion] ⇌ L-Glutamate [mitochondrion] + L-ASPARTATE [cytoplasm] | several | - | - | -
CYSTEINE_AMINOTRANSFERASE_RXN_m: CYSTEINE-AMINOTRANSFERASE-RXN | 2-KETOGLUTARATE + 0.08 CYS + 0.08 H+ + 0.92 L-Cysteine ⇌ 3-MERCAPTO-PYRUVATE + L-Glutamate | mitochondrion | - | - | -
MercaptoPyruvateSulfurtransferase_m | 0.02 H+ + GSH + 3-MERCAPTO-PYRUVATE → 0.05 CPD-11281 + Pyruvate + 0.03 CPD-11281 + 0.92 CPD-11281 | mitochondrion | - | - | -
RXN_13161_m: RXN-13161 | 0.03 CPD-11281 + 0.05 CPD-11281 + 0.92 CPD-11281 + OXYGEN-MOLECULE + H2O → GSH + 0.83 Sulfite + 0.17 aSO3 + 1.85 H+ | mitochondrion | - | - | -
PYRUVATE_PROTON_mc | Pyruvate [mitochondrion] + H+ [mitochondrion] ⇌ H+ [cytoplasm] + Pyruvate [cytoplasm] | several | - | - | -
PYRUVATE_pc | Pyruvate [plastid] ⇌ Pyruvate [cytoplasm] | several | - | - | -
GLN_GLU_mc | L-Glutamine [mitochondrion] + L-Glutamate [cytoplasm] ⇌ L-Glutamine [cytoplasm] + L-Glutamate [mitochondrion] | several | - | - | -
Phloem_output_tx: Phloem output | 0.0060198 L-ASPARTATE [cytoplasm] + 0.0124356 L-Glutamate [cytoplasm] + 0.732673 sSUCROSE [biomass] + 0.00041867 L-Tryptophan [cytoplasm] + 0.00388119 L-ALPHA-ALANINE [cytoplasm] + 0.00174257 L-Isoleucine [cytoplasm] + 0.00277228 L-Valine [cytoplasm] + 0.0240792 L-Glutamine [cytoplasm] + 0.0693069 beta-D-Glucose [cytoplasm] + 0.00150495 L-Asparagine [cytoplasm] + 0.00041867 L-Cysteine [cytoplasm] + 0.0792079 FRU [cytoplasm] + 0.00041867 L-Histidine [cytoplasm] + 0.000712871 Glycine [cytoplasm] + 0.00205941 L-Leucine [cytoplasm] + 0.00570297 L-Phenylalanine [cytoplasm] + 0.00689109 L-Threonine [cytoplasm] + 0.0039604 L-Serine [cytoplasm] + 0.00229703 4-AMINO-BUTYRATE [cytoplasm] + 0.00041867 L-Tyrosine [cytoplasm] + 0.00041867 L-Arginine [cytoplasm] + 0.00041867 L-Methionine [cytoplasm] + 0.960396 H+ [extracellular] + 0.00041867 L-Proline [cytoplasm] + 0.00221782 L-Lysine [cytoplasm] → 0.960396 H+ [cytoplasm] | several | - | - | -
GLN_GLU_pc | L-Glutamate [cytoplasm] + L-Glutamine [plastid] ⇌ L-Glutamine [cytoplasm] + L-Glutamate [plastid] | several | - | - | -
sGLN_biomass | L-Glutamine [cytoplasm] → sGLN [biomass] | several | - | - | -
GLN_PROTON_vc | H+ [vacuole] + L-Glutamine [cytoplasm] → L-Glutamine [vacuole] + H+ [cytoplasm] | several | - | - | -
GLN_PROTON_rev_vc | H+ [vacuole] + L-Glutamine [vacuole] → L-Glutamine [cytoplasm] + H+ [cytoplasm] | several | - | - | -
L_ASPARTATE_xc | L-ASPARTATE [peroxisome] ⇌ L-ASPARTATE [cytoplasm] | several | - | - | -
sASP_biomass | L-ASPARTATE [cytoplasm] → sASP [biomass] | several | - | - | -
L_ASPARTATE_pc | L-ASPARTATE [plastid] ⇌ L-ASPARTATE [cytoplasm] | several | - | - | -
L_ASPARTATE_PROTON_vc | H+ [vacuole] + L-ASPARTATE [cytoplasm] → L-ASPARTATE [vacuole] + H+ [cytoplasm] | several | - | - | -
L_ASPARTATE_PROTON_rev_vc | L-ASPARTATE [vacuole] + H+ [vacuole] → L-ASPARTATE [cytoplasm] + H+ [cytoplasm] | several | - | - | -
PRO_PROTON_vc | L-Proline [cytoplasm] + H+ [vacuole] → L-Proline [vacuole] + H+ [cytoplasm] | several | - | - | -
PRO_PROTON_rev_vc | L-Proline [vacuole] + H+ [vacuole] → L-Proline [cytoplasm] + H+ [cytoplasm] | several | - | - | -
PRO_mc | L-Proline [mitochondrion] ⇌ L-Proline [cytoplasm] | several | - | - | -
sPRO_biomass | L-Proline [cytoplasm] → sPRO [biomass] | several | - | - | -
GLT_PROTON_vc | L-Glutamate [cytoplasm] + H+ [vacuole] → L-Glutamate [vacuole] + H+ [cytoplasm] | several | - | - | -
GLT_PROTON_rev_vc | L-Glutamate [vacuole] + H+ [vacuole] → L-Glutamate [cytoplasm] + H+ [cytoplasm] | several | - | - | -
OAA_MAL_pc | L-Malate [cytoplasm] + OXALACETIC_ACID [plastid] ⇌ L-Malate [plastid] + OXALACETIC_ACID [cytoplasm] | several | - | - | -
2KG_MAL_pc | L-Malate [cytoplasm] + 2-KETOGLUTARATE [plastid] ⇌ 2-KETOGLUTARATE [cytoplasm] + L-Malate [plastid] | several | - | - | -
2KG_OAA_mc | OXALACETIC_ACID [cytoplasm] + 2-KETOGLUTARATE [mitochondrion] ⇌ 2-KETOGLUTARATE [cytoplasm] + OXALACETIC_ACID [mitochondrion] | several | - | - | -
1.5.1.8_RXN_c: 1.5.1.8-RXN | NADPH + L-Lysine + H+ + 2-KETOGLUTARATE → Saccharopine + NADP + H2O | cytoplasm | - | - | -
1.5.1.9_RXN_c: 1.5.1.9-RXN | Saccharopine + NAD + H2O → L-Glutamate + NADH + H+ + Allysine | cytoplasm | - | - | -
2KG_SUC_mc | 2-KETOGLUTARATE [mitochondrion] + Succinate [cytoplasm] ⇌ Succinate [mitochondrion] + 2-KETOGLUTARATE [cytoplasm] | several | - | - | -
2KG_ISOCITRATE_mc | 2-KETOGLUTARATE [mitochondrion] + H+ [cytoplasm] + THREO-DS-ISO-CITRATE [cytoplasm] ⇌ H+ [mitochondrion] + THREO-DS-ISO-CITRATE [mitochondrion] + 2-KETOGLUTARATE [cytoplasm] | several | - | - | -
2KG_CIT_mc | 2-KETOGLUTARATE [mitochondrion] + H+ [cytoplasm] + Citrate [cytoplasm] ⇌ H+ [mitochondrion] + 2-KETOGLUTARATE [cytoplasm] + Citrate [mitochondrion] | several | - | - | -
2KG_MAL_mc | L-Malate [cytoplasm] + 2-KETOGLUTARATE [mitochondrion] ⇌ 2-KETOGLUTARATE [cytoplasm] + L-Malate [mitochondrion] | several | - | - | -
2KG_ACONITATE_mc | 2-KETOGLUTARATE [mitochondrion] + H+ [cytoplasm] + CIS-ACONITATE [cytoplasm] ⇌ H+ [mitochondrion] + 2-KETOGLUTARATE [cytoplasm] + CIS-ACONITATE [mitochondrion] | several | - | - | -
2_KETOGLUTARATE_xc | 2-KETOGLUTARATE [peroxisome] ⇌ 2-KETOGLUTARATE [cytoplasm] | several | - | - | -
OAA_ACONITATE_mc | CIS-ACONITATE [cytoplasm] + H+ [cytoplasm] + OXALACETIC_ACID [mitochondrion] ⇌ OXALACETIC_ACID [cytoplasm] + CIS-ACONITATE [mitochondrion] + H+ [mitochondrion] | several | - | - | -
CIT_ACONITATE_mc | CIS-ACONITATE [cytoplasm] + Citrate [mitochondrion] ⇌ Citrate [cytoplasm] + CIS-ACONITATE [mitochondrion] | several | - | - | -
MAL_ACONITATE_mc | L-Malate [mitochondrion] + H+ [cytoplasm] + CIS-ACONITATE [cytoplasm] ⇌ L-Malate [cytoplasm] + H+ [mitochondrion] + CIS-ACONITATE [mitochondrion] | several | - | - | -
SUC_ACONITATE_mc | CIS-ACONITATE [cytoplasm] + H+ [cytoplasm] + Succinate [mitochondrion] ⇌ H+ [mitochondrion] + Succinate [cytoplasm] + CIS-ACONITATE [mitochondrion] | several | - | - | -
ISOCITRATE_ACONITATE_mc | THREO-DS-ISO-CITRATE [mitochondrion] + CIS-ACONITATE [cytoplasm] ⇌ THREO-DS-ISO-CITRATE [cytoplasm] + CIS-ACONITATE [mitochondrion] | several | - | - | -
OAA_ISOCITRATE_mc | THREO-DS-ISO-CITRATE [cytoplasm] + H+ [cytoplasm] + OXALACETIC_ACID [mitochondrion] ⇌ OXALACETIC_ACID [cytoplasm] + THREO-DS-ISO-CITRATE [mitochondrion] + H+ [mitochondrion] | several | - | - | -
OAA_Pi_mc | 0.3 aPi [cytoplasm] + OXALACETIC_ACID [mitochondrion] + 0.7 Pi [cytoplasm] ⇌ OXALACETIC_ACID [cytoplasm] + 0.3 H+ [cytoplasm] + Pi [mitochondrion] | several | - | - | -
OAA_CIT_mc | H+ [cytoplasm] + Citrate [cytoplasm] + OXALACETIC_ACID [mitochondrion] ⇌ H+ [mitochondrion] + Citrate [mitochondrion] + OXALACETIC_ACID [cytoplasm] | several | - | - | -
CIT_ISOCITRATE_mc | Citrate [mitochondrion] + THREO-DS-ISO-CITRATE [cytoplasm] ⇌ Citrate [cytoplasm] + THREO-DS-ISO-CITRATE [mitochondrion] | several | - | - | -
sCIT_biomass | Citrate [cytoplasm] → sCIT [biomass] | several | - | - | -
CIT_PROTON_vc | 0.5 H+ [vacuole] + Citrate [cytoplasm] → 0.5 aCIT [vacuole] + 0.5 Citrate [vacuole] | several | - | - | -
MAL_CIT_rev_vc: MAL CIT reverse vc | 0.5 aCIT [vacuole] + L-Malate [cytoplasm] + 0.5 Citrate [vacuole] + 0.3 H+ [vacuole] → 0.3 aMAL [vacuole] + 0.5 H+ [cytoplasm] + Citrate [cytoplasm] + 0.7 L-Malate [vacuole] | several | - | - | -
CIT_xc | Citrate [peroxisome] ⇌ Citrate [cytoplasm] | several | - | - | -
MAL_CIT_vc | Citrate [cytoplasm] + 0.3 aMAL [vacuole] + 0.7 L-Malate [vacuole] + 0.5 H+ [vacuole] → L-Malate [cytoplasm] + 0.5 aCIT [vacuole] + 0.3 H+ [cytoplasm] + 0.5 Citrate [vacuole] | several | - | - | -
CIT_PROTON_rev_vc | 0.5 aCIT [vacuole] + 0.5 Citrate [vacuole] + 2.5 H+ [vacuole] → Citrate [cytoplasm] + 3 H+ [cytoplasm] | several | - | - | -
SUC_CIT_mc | Citrate [cytoplasm] + H+ [cytoplasm] + Succinate [mitochondrion] ⇌ H+ [mitochondrion] + Succinate [cytoplasm] + Citrate [mitochondrion] | several | - | - | -
MAL_CIT_mc | Citrate [cytoplasm] + L-Malate [mitochondrion] + H+ [cytoplasm] ⇌ L-Malate [cytoplasm] + H+ [mitochondrion] + Citrate [mitochondrion] | several | - | - | -
OAA_MAL_mc | L-Malate [cytoplasm] + OXALACETIC_ACID [mitochondrion] ⇌ L-Malate [mitochondrion] + OXALACETIC_ACID [cytoplasm] | several | - | - | -
MAL_SO4_mc | L-Malate [mitochondrion] + Sulfate [cytoplasm] ⇌ L-Malate [cytoplasm] + Sulfate [mitochondrion] | several | - | - | -
MAL_xc | L-Malate [peroxisome] ⇌ L-Malate [cytoplasm] | several | - | - | -
MAL_PROTON_vc | L-Malate [cytoplasm] + 0.3 H+ [vacuole] → 0.3 aMAL [vacuole] + 0.7 L-Malate [vacuole] | several | - | - | -
MAL_PROTON_rev_vc | 0.3 aMAL [vacuole] + 0.7 L-Malate [vacuole] + 1.7 H+ [vacuole] → L-Malate [cytoplasm] + 2 H+ [cytoplasm] | several | - | - | -
SUC_SO4_mc | Succinate [mitochondrion] + Sulfate [cytoplasm] ⇌ Succinate [cytoplasm] + Sulfate [mitochondrion] | several | - | - | -
OAA_SUC_mc | Succinate [cytoplasm] + OXALACETIC_ACID [mitochondrion] ⇌ OXALACETIC_ACID [cytoplasm] + Succinate [mitochondrion] | several | - | - | -
OAA_SO4_mc | Sulfate [cytoplasm] + OXALACETIC_ACID [mitochondrion] ⇌ Sulfate [mitochondrion] + OXALACETIC_ACID [cytoplasm] | several | - | - | -
OAA_xc | OXALACETIC_ACID [peroxisome] ⇌ OXALACETIC_ACID [cytoplasm] | several | - | - | -
SUC_ISOCITRATE_mc | H+ [cytoplasm] + THREO-DS-ISO-CITRATE [cytoplasm] + Succinate [mitochondrion] ⇌ H+ [mitochondrion] + THREO-DS-ISO-CITRATE [mitochondrion] + Succinate [cytoplasm] | several | - | - | -
SUC_xc | Succinate [peroxisome] ⇌ Succinate [cytoplasm] | several | - | - | -
SUC_Pi_mc | 0.3 aPi [cytoplasm] + 0.7 Pi [cytoplasm] + Succinate [mitochondrion] ⇌ 0.3 H+ [cytoplasm] + Pi [mitochondrion] + Succinate [cytoplasm] | several | - | - | -
SUC_FUM_mc | Fumarate [cytoplasm] + Succinate [mitochondrion] ⇌ Succinate [cytoplasm] + Fumarate [mitochondrion] | several | - | - | -
sSUC_biomass | Succinate [cytoplasm] → sSUC [biomass] | several | - | - | -
THREO_DS_ISO_CITRATE_xc | THREO-DS-ISO-CITRATE [peroxisome] ⇌ THREO-DS-ISO-CITRATE [cytoplasm] | several | - | - | -
DHAP_Pi_pc | DIHYDROXY-ACETONE-PHOSPHATE [plastid] + 0.3 aPi [cytoplasm] + 0.7 Pi [cytoplasm] ⇌ 0.3 H+ [cytoplasm] + DIHYDROXY-ACETONE-PHOSPHATE [cytoplasm] + Pi [plastid] | several | - | - | -
DHAP_3PGA_pc | DIHYDROXY-ACETONE-PHOSPHATE [plastid] + 3-Phosphoglycerate [cytoplasm] ⇌ 3-Phosphoglycerate [plastid] + DIHYDROXY-ACETONE-PHOSPHATE [cytoplasm] | several | - | - | -
GAP_3PGA_pc | 3-Phosphoglycerate [cytoplasm] + Glyceraldehyde3-phosphate [plastid] ⇌ Glyceraldehyde3-phosphate [cytoplasm] + 3-Phosphoglycerate [plastid] | several | - | - | -
3PGA_Pi_pc | 3-Phosphoglycerate [plastid] + 0.3 aPi [cytoplasm] + 0.7 Pi [cytoplasm] ⇌ 0.3 H+ [cytoplasm] + Pi [plastid] + 3-Phosphoglycerate [cytoplasm] | several | - | - | -
GAP_Pi_pc | 0.3 aPi [cytoplasm] + Glyceraldehyde3-phosphate [plastid] + 0.7 Pi [cytoplasm] ⇌ Glyceraldehyde3-phosphate [cytoplasm] + 0.3 H+ [cytoplasm] + Pi [plastid] | several | - | - | -
MANNPGUANYLTRANGDP_RXN_c | 0.3 aPi + GDP-MANNOSE + 0.7 Pi → MANNOSE-1P + 0.5 aGDP + 0.8 H+ + 0.5 GDP | cytoplasm | - | - | -
ATP_ADP_Pi_pc | 0.1 H+ [plastid] + 0.5 ADP [cytoplasm] + 0.1 aATP [plastid] + 0.7 Pi [cytoplasm] + 0.3 aPi [cytoplasm] + 0.9 ATP [plastid] + 0.5 aADP [cytoplasm] ⇌ 0.35 aATP [cytoplasm] + 0.2 aADP [plastid] + 0.45 H+ [cytoplasm] + 0.8 ADP [plastid] + 0.65 ATP [cytoplasm] + Pi [plastid] | several | - | - | -
ADP_pc | 0.2 aADP [plastid] + 0.5 H+ [cytoplasm] + 0.8 ADP [plastid] ⇌ 0.5 ADP [cytoplasm] + 0.2 H+ [plastid] + 0.5 aADP [cytoplasm] | several | - | - | -
ATP_ADP_mc | 0.1 aATP [mitochondrion] + 0.1 H+ [mitochondrion] + 0.5 ADP [cytoplasm] + 0.9 ATP [mitochondrion] + 0.5 aADP [cytoplasm] ⇌ 0.65 ATP [cytoplasm] + 0.15 H+ [cytoplasm] + 0.2 aADP [mitochondrion] + 0.8 ADP [mitochondrion] + 0.35 aATP [cytoplasm] | several | - | - | -
Mitochondrial_ATP_Synthase_m | 0.6 aADP [mitochondrion] + 2.4 ADP [mitochondrion] + 10 H+ [mitochondrial intermembrane space] + 3 Pi [mitochondrion] → 7.3 H+ [mitochondrion] + 0.3 aATP [mitochondrion] + 3 H2O [mitochondrion] + 2.7 ATP [mitochondrion] | several | - | - | -
RXN_11832_m: RXN-11832 | 0.31 H+ + 0.1 aATP + CMP + 0.9 ATP → 0.21 CDP + 0.79 CDP + 0.2 aADP + 0.8 ADP | mitochondrion | - | - | -
ATP_AMP_mc | 0.9 ATP [mitochondrion] + 0.35 H+ [cytoplasm] + 0.1 aATP [mitochondrion] + AMP [cytoplasm] ⇌ 0.65 ATP [cytoplasm] + 0.1 H+ [mitochondrion] + 0.35 aATP [cytoplasm] + AMP [mitochondrion] | several | - | - | -
ATP_pc | 0.1 aATP [plastid] + 0.35 H+ [cytoplasm] + 0.9 ATP [plastid] ⇌ 0.35 aATP [cytoplasm] + 0.65 ATP [cytoplasm] + 0.1 H+ [plastid] | several | - | - | -
PROTONATP_rev_vc | 1.45 H+ [cytoplasm] + H2O [cytoplasm] + 0.35 aATP [cytoplasm] + 0.65 ATP [cytoplasm] → 2 H+ [vacuole] + 0.5 ADP [cytoplasm] + 0.3 aPi [cytoplasm] + 0.7 Pi [cytoplasm] + 0.5 aADP [cytoplasm] | several | - | - | -
Pi_PROTON_mc | H+ [mitochondrion] + Pi [mitochondrion] ⇌ 0.7 H+ [cytoplasm] + 0.3 aPi [cytoplasm] + 0.7 Pi [cytoplasm] | several | - | - | -
X5P_Pi_pc | 0.3 aPi [cytoplasm] + XYLULOSE-5-PHOSPHATE [plastid] + 0.7 Pi [cytoplasm] ⇌ XYLULOSE-5-PHOSPHATE [cytoplasm] + 0.3 H+ [cytoplasm] + Pi [plastid] | several | - | - | -
RXN0_5184_c: RXN0-5184:Phosphorylase | Heteroglycans + 0.3 aPi + 0.7 Pi ⇌ 0.3 H+ + GLC-1-P | cytoplasm | 2.4.1.1 | - | -
PEP_Pi_pc | PHOSPHO-ENOL-PYRUVATE [plastid] + 0.3 aPi [cytoplasm] + 0.7 Pi [cytoplasm] ⇌ 0.3 H+ [cytoplasm] + Pi [plastid] + PHOSPHO-ENOL-PYRUVATE [cytoplasm] | several | - | - | -
G6P_Pi_pc | 0.3 aPi [cytoplasm] + 0.7 Pi [cytoplasm] + GLC-6-P [plastid] ⇌ GLC-6-P [cytoplasm] + 0.3 H+ [cytoplasm] + Pi [plastid] | several | - | - | -
G6P_R5P_pc | RIBULOSE-5P [cytoplasm] + GLC-6-P [plastid] ⇌ GLC-6-P [cytoplasm] + RIBULOSE-5P [plastid] | several | - | - | -
G6P_R5P_xc | RIBULOSE-5P [cytoplasm] + GLC-6-P [peroxisome] ⇌ GLC-6-P [cytoplasm] + RIBULOSE-5P [peroxisome] | several | - | - | -
RXN_12486_c: RXN-12486 | 0.3 aPi + 0.7 Pi + GDP-D-GLUCOSE → 0.5 aGDP + 0.8 H+ + 0.5 GDP + GLC-1-P | cytoplasm | - | - | -
FattyAcid_biomass | 0.65 ATP [cytoplasm] + 0.35 aATP [cytoplasm] + Palmitate [cytoplasm] + H2O [cytoplasm] → FattyAcid [biomass] + AMP [cytoplasm] + 0.65 PPi [cytoplasm] + 0.35 aPPI [cytoplasm] | several | - | - | -
INORGPYROPHOSPHAT_RXN_c: INORGPYROPHOSPHAT-RXN:Inorganic pyrophosphatase | 0.65 PPi + H2O + 0.35 aPPI → 0.75 H+ + 0.6 aPi + 1.4 Pi | cytoplasm | 3.6.1.1 | - | -
PROTON_PPi_rev_vc | H2O [cytoplasm] + 0.25 H+ [cytoplasm] + 0.35 aPPI [cytoplasm] + 0.65 PPi [cytoplasm] → H+ [vacuole] + 0.6 aPi [cytoplasm] + 1.4 Pi [cytoplasm] | several | - | - | -
HEXOKINASE_RXN_MANNOSE_c: HEXOKINASE-RXN MANNOSE c | 0.35 aATP + MANNOSE + 0.65 ATP → MANNOSE-6P + 0.5 ADP + 0.85 H+ + 0.5 aADP | cytoplasm | - | - | -
MANNOSE_6_PHOSPHATE_6_REDUCTASE_RXN_c: MANNOSE-6-PHOSPHATE-6-REDUCTASE-RXN_c | MANNOSE-6P + NADPH + 3 H+ → NADP + MANNITOL_1P | cytoplasm | - | - | -
MANNITOL_1_PHOSPHATASE_RXN_c: MANNITOL-1-PHOSPHATASE-RXN_c | H2O + MANNITOL_1P → D-Mannitol + 1.7 H+ + 0.3 aPi + 0.7 Pi | cytoplasm | - | - | -
1.1.1.255_RXN_c: 1.1.1.255-RXN_c | NAD + D-Mannitol → NADH + H+ + MANNOSE | cytoplasm | - | - | -
DTMPKI_RXN_c: DTMPKI-RXN:Thymidylate kinase | 0.65 ATP + 0.35 aATP + 0.66 H+ + dTMP → 0.49 dTDP + 0.5 ADP + 0.51 dTDP + 0.5 aADP | cytoplasm | 2.7.4.9 | - | -
DTDPKIN_RXN_c: DTDPKIN-RXN:NIL | 0.49 dTDP + 0.65 ATP + 0.35 aATP + 0.15 H+ + 0.51 dTDP → 0.5 ADP + 0.49 dTTP + 0.5 aADP + 0.51 dTTP | cytoplasm | 2.7.4.6 | - | -
Protein_Processing_c | 0.1989 ATP + 0.306 H2O + 0.1071 aATP → 0.153 ADP + 0.1683 H+ + 0.0918 aPi + Protein processing cost + 0.2142 Pi + 0.153 aADP | cytoplasm | - | - | -
pTHR_biomass | H2O [cytoplasm] + Protein polymerisation cost [cytoplasm] + Protein processing cost [cytoplasm] + Protein tranlocation cost [cytoplasm] + Charged THR tRNAs [cytoplasm] → THR_tRNAs [cytoplasm] + pTHR [biomass] + 2 H+ [cytoplasm] | several | - | - | -
Biomass_tx | 0.207132 pTYR + 0.145426 pILE + 0.226147 pGLU + 1.8 K + 0.236522 pTHR + 0.167373 pHIS + 0.198098 pPHE + 0.232604 pALA + 0.33684 pSER + 0.00534007 pLEU + 0.58 Mg + 0.341537 pLYS + 0.158572 pVAL + 0.142032 pMET + 0.88 Ca + 0.144716 pASN + 0.132549 pGLN + 0.177173 pARG + 0.385554 pASP + 0.230941 pGLY → | biomass | - | - | -
pGLU_biomass | H2O [cytoplasm] + Protein polymerisation cost [cytoplasm] + Protein processing cost [cytoplasm] + Protein tranlocation cost [cytoplasm] + Charged GLT tRNAs [cytoplasm] → 2 H+ [cytoplasm] + pGLU [biomass] + GLT_tRNAs [cytoplasm] | several | - | - | -
pILE_biomass | Protein polymerisation cost [cytoplasm] + Protein processing cost [cytoplasm] + Protein tranlocation cost [cytoplasm] + Charged ILE tRNAs [cytoplasm] + H2O [cytoplasm] → pILE [biomass] + 2 H+ [cytoplasm] + ILE_tRNAs [cytoplasm] | several | - | - | -
pASP_biomass | H2O [cytoplasm] + Protein tranlocation cost [cytoplasm] + Protein polymerisation cost [cytoplasm] + Protein processing cost [cytoplasm] + Charged ASP tRNAs [cytoplasm] → ASP_tRNAs [cytoplasm] + 2 H+ [cytoplasm] + pASP [biomass] | several | - | - | -
pMET_biomass | Charged MET tRNAs [cytoplasm] + Protein polymerisation cost [cytoplasm] + H2O [cytoplasm] + Protein processing cost [cytoplasm] + Protein tranlocation cost [cytoplasm] → pMET [biomass] + 2 H+ [cytoplasm] + MET_tRNAs [cytoplasm] | several | - | - | -
pLYS_biomass | Protein polymerisation cost [cytoplasm] + H2O [cytoplasm] + Protein processing cost [cytoplasm] + Protein tranlocation cost [cytoplasm] + Charged LYS tRNAs [cytoplasm] → pLYS [biomass] + LYS_tRNAs [cytoplasm] + 2 H+ [cytoplasm] | several | - | - | -
pARG_biomass | H2O [cytoplasm] + Charged ARG tRNAs [cytoplasm] + Protein polymerisation cost [cytoplasm] + Protein processing cost [cytoplasm] + Protein tranlocation cost [cytoplasm] → 2 H+ [cytoplasm] + ARG_tRNAs [cytoplasm] + pARG [biomass] | several | - | - | -
pGLY_biomass | H2O [cytoplasm] + Charged GLY tRNAs [cytoplasm] + Protein processing cost [cytoplasm] + Protein polymerisation cost [cytoplasm] + Protein tranlocation cost [cytoplasm] → 2 H+ [cytoplasm] + GLY_tRNAs [cytoplasm] + pGLY [biomass] | several | - | - | -
pSER_biomass | Protein polymerisation cost [cytoplasm] + Protein tranlocation cost [cytoplasm] + Protein processing cost [cytoplasm] + Charged SER tRNAs [cytoplasm] + H2O [cytoplasm] → pSER [biomass] + SER_tRNAs [cytoplasm] + 2 H+ [cytoplasm] | several | - | - | -
pLEU_biomass | Protein polymerisation cost [cytoplasm] + H2O [cytoplasm] + Charged LEU tRNAs [cytoplasm] + Protein processing cost [cytoplasm] + Protein tranlocation cost [cytoplasm] → pLEU [biomass] + 2 H+ [cytoplasm] + LEU_tRNAs [cytoplasm] | several | - | - | -
pTRP_biomass | Protein polymerisation cost [cytoplasm] + H2O [cytoplasm] + Protein processing cost [cytoplasm] + Protein tranlocation cost [cytoplasm] + Charged TRP tRNAs [cytoplasm] → Charged TRP tRNAs [cytoplasm] + 2 H+ [cytoplasm] + pTRP [biomass] | several | - | - | -
pPHE_biomass | Charged PHE tRNAs [cytoplasm] + H2O [cytoplasm] + Protein polymerisation cost [cytoplasm] + Protein processing cost [cytoplasm] + Protein tranlocation cost [cytoplasm] → 2 H+ [cytoplasm] + pPHE [biomass] + PHE_tRNAs [cytoplasm] | several | - | - | -
pVAL_biomass | Protein polymerisation cost [cytoplasm] + Charged VAL tRNAs [cytoplasm] + Protein processing cost [cytoplasm] + H2O [cytoplasm] + Protein tranlocation cost [cytoplasm] → 2 H+ [cytoplasm] + pVAL [biomass] + VAL_tRNAs [cytoplasm] | several | - | - | -
pALA_biomass | Protein processing cost [cytoplasm] + H2O [cytoplasm] + Protein tranlocation cost [cytoplasm] + Protein polymerisation cost [cytoplasm] + Charged ALA tRNAs [cytoplasm] → ALA_tRNAs [cytoplasm] + pALA [biomass] + 2 H+ [cytoplasm] | several | - | - | -
pTYR_biomass | Protein polymerisation cost [cytoplasm] + Protein tranlocation cost [cytoplasm] + Protein processing cost [cytoplasm] + Charged TYR tRNAs [cytoplasm] + H2O [cytoplasm] → pTYR [biomass] + TYR_tRNAs [cytoplasm] + 2 H+ [cytoplasm] | several | - | - | -
pPRO_biomass | Protein polymerisation cost [cytoplasm] + H2O [cytoplasm] + Protein processing cost [cytoplasm] + Protein tranlocation cost [cytoplasm] + Charged PRO tRNAs [cytoplasm] → 2 H+ [cytoplasm] + pPRO [biomass] + Charged PRO tRNAs [cytoplasm] | several | - | - | -
pASN_biomass | Protein polymerisation cost [cytoplasm] + Charged ASN tRNAs [cytoplasm] + Protein processing cost [cytoplasm] + Protein tranlocation cost [cytoplasm] + H2O [cytoplasm] → ASN_tRNAs [cytoplasm] + 2 H+ [cytoplasm] + pASN [biomass] | several | - | - | -
pGLN_biomass | Protein polymerisation cost [cytoplasm] + H2O [cytoplasm] + Protein processing cost [cytoplasm] + Charged GLN tRNAs [cytoplasm] + Protein tranlocation cost [cytoplasm] → pGLN [biomass] + 2 H+ [cytoplasm] + GLN_tRNAs [cytoplasm] | several | - | - | -
pHIS_biomass | H2O [cytoplasm] + Charged HIS tRNAs [cytoplasm] + Protein polymerisation cost [cytoplasm] + Protein processing cost [cytoplasm] + Protein tranlocation cost [cytoplasm] → pHIS [biomass] + 2 H+ [cytoplasm] + HIS_tRNAs [cytoplasm] | several | - | - | -
pCYS_biomass | H2O [cytoplasm] + Protein polymerisation cost [cytoplasm] + Protein processing cost [cytoplasm] + Protein tranlocation cost [cytoplasm] + Charged CYS tRNAs [cytoplasm] → Charged CYS tRNAs [cytoplasm] + 2 H+ [cytoplasm] + pCYS [biomass] | several | - | - | -
PROTON_ATPase_c | H2O [cytoplasm] + 0.35 aATP [cytoplasm] + 0.45 H+ [cytoplasm] + 0.65 ATP [cytoplasm] → 0.3 aPi [cytoplasm] + 0.5 ADP [cytoplasm] + 0.5 aADP [cytoplasm] + H+ [extracellular] + 0.7 Pi [cytoplasm] | several | - | - | -
AMP_ATP_xc | 0.35 aATP [cytoplasm] + 0.65 ATP [cytoplasm] + AMP [peroxisome] + 0.35 H+ [peroxisome] ⇌ AMP [cytoplasm] + 0.35 H+ [cytoplasm] + 0.65 ATP [peroxisome] + 0.35 aATP [peroxisome] | several | - | - | -
A_B_oxidation_x: Phytenate Alpha-Beta-Oxidation | NADPH + 7 OXYGEN-MOLECULE + 2-KETOGLUTARATE + 8 NAD + CPD-14927 + 0.7 aATP + 8 H2O + 7 CO-A + 1.3 ATP → 1.3 PPi + 0.7 aPPI + 6 HYDROGEN-PEROXIDE + ISOBUTYRYL-COA + 8 H+ + 2 CARBON-DIOXIDE + 3 ACETYL-COA + 2 AMP + 3 PROPIONYL-COA + 8 NADH + NADP + Succinate | peroxisome | - | - | -
PROPIONYL_COA_xc: PROPIONYL-COA_xc | PROPIONYL-COA [peroxisome] + CO-A [cytoplasm] ⇌ PROPIONYL-COA [cytoplasm] + CO-A [peroxisome] | several | - | - | -
Beta_Oxidation_Stearate_x: Beta-Oxidation | 8 H2O + 0.35 aATP + 8 NAD + STEARIC-ACID + 9 CO-A + 8 OXYGEN-MOLECULE + 0.65 ATP → 9 ACETYL-COA + 8 H+ + 0.35 aPPI + 8 HYDROGEN-PEROXIDE + 8 NADH + AMP + 0.65 PPi | peroxisome | - | - | -
Beta_Oxidation_OLEATE_CPD_x: Beta-Oxidation | 8 H2O + 8 NAD + 9 CO-A + 7 OXYGEN-MOLECULE + 0.35 aATP + 0.65 ATP + OLEATE-CPD → 0.65 PPi + 7 HYDROGEN-PEROXIDE + AMP + 0.35 aPPI + 9 ACETYL-COA + 8 NADH + 8 H+ | peroxisome | - | - | -
Beta_Oxidation_Octadecadienoate_x: Beta-Oxidation | 8 H2O + 9 CO-A + Octadecadienoate + 6 OXYGEN-MOLECULE + 8 NAD + 0.65 ATP + 0.35 aATP → 0.65 PPi + 6 HYDROGEN-PEROXIDE + 9 ACETYL-COA + 0.35 aPPI + 8 NADH + AMP + 8 H+ | peroxisome | - | - | -
Beta_Oxidation_LINOLENIC_ACID_x: Beta-Oxidation | 8 H2O + 9 CO-A + 8 NAD + 0.65 ATP + LINOLENIC_ACID + 0.35 aATP + 5 OXYGEN-MOLECULE → 0.65 PPi + 8 NADH + 0.35 aPPI + 5 HYDROGEN-PEROXIDE + 9 ACETYL-COA + AMP + 8 H+ | peroxisome | - | - | -
Beta_Oxidation_Arachidicacid_x: Beta-Oxidation | 9 H2O + 10 CO-A + 9 NAD + 0.35 aATP + 9 OXYGEN-MOLECULE + 0.65 ATP + ARACHIDIC_ACID → 10 ACETYL-COA + 9 H+ + 9 HYDROGEN-PEROXIDE + 9 NADH + 0.35 aPPI + AMP + 0.65 PPi | peroxisome | - | - | -
Beta_Oxidation_CPD_16709_x: Beta-Oxidation | 9 H2O + 0.35 aATP + 9 NAD + 0.65 ATP + CPD-16709 + 10 CO-A + 8 OXYGEN-MOLECULE → 0.65 PPi + AMP + 9 H+ + 0.35 aPPI + 8 HYDROGEN-PEROXIDE + 10 ACETYL-COA + 9 NADH | peroxisome | - | - | -
Beta_Oxidation_DOCOSANOATE_x: Beta-Oxidation | 10 H2O + 11 CO-A + 0.35 aATP + 10 NAD + DOCOSANOATE + 0.65 ATP + 10 OXYGEN-MOLECULE → 0.65 PPi + 10 HYDROGEN-PEROXIDE + 0.35 aPPI + 11 ACETYL-COA + 10 NADH + 10 H+ + AMP | peroxisome | - | - | -
Beta_Oxidation_CPD_9245_x: Beta-Oxidation | 7 H2O + 7 NAD + CPD-9245 + 8 CO-A + 0.35 aATP + 6 OXYGEN-MOLECULE + 0.65 ATP → 0.65 PPi + 7 NADH + 0.35 aPPI + 6 HYDROGEN-PEROXIDE + 8 ACETYL-COA + AMP + 7 H+ | peroxisome | - | - | -
Beta_Oxidation_CPD_17412_x: Beta-Oxidation | 7 H2O + 7 NAD + 8 CO-A + 5 OXYGEN-MOLECULE + 0.65 ATP + CPD-17412 + 0.35 aATP → 0.65 PPi + 5 HYDROGEN-PEROXIDE + AMP + 0.35 aPPI + 8 ACETYL-COA + 7 NADH + 7 H+ | peroxisome | - | - | -
Beta_Oxidation_CPD_17291_x: Beta-Oxidation | 7 H2O + 8 CO-A + 7 NAD + CPD-17291 + 4 OXYGEN-MOLECULE + 0.35 aATP + 0.65 ATP → 0.35 aPPI + AMP + 4 HYDROGEN-PEROXIDE + 7 NADH + 8 ACETYL-COA + 7 H+ + 0.65 PPi | peroxisome | - | - | -
COA_xc | CO-A [peroxisome] ⇌ CO-A [cytoplasm] | several | - | - | -
IPP_biosynthesis_c: HYPO IPP biosynthesis | 1.05 aATP + 1.26 H+ + 1.95 ATP + 2 NADPH + 3 ACETYL-COA + H2O → CARBON-DIOXIDE + 0.3 aPi + 0.51 DELTA3-ISOPENTENYL-PP + 0.49 DELTA3-ISOPENTENYL-PP + 3 CO-A + 1.5 ADP + 1.5 aADP + 2 NADP + 0.7 Pi | cytoplasm | - | - | -
ATPase_tx | 0.65 ATP + 0.35 aATP + H2O → 0.5 ADP + 0.3 aPi + 0.55 H+ + 0.5 aADP + 0.7 Pi | cytoplasm | - | - | -
Protein_Translocation_c | 0.50575 aATP + 1.445 H2O + 0.93925 ATP → 0.7225 ADP + 0.4335 aPi + 1.0115 Pi + 0.79475 H+ + Protein tranlocation cost + 0.7225 aADP | cytoplasm | - | - | -
Plastidial_ATP_Synthase_p | 3 Pi [plastid] + 14 H+ [thylakoid] + 0.6 aADP [plastid] + 2.4 ADP [plastid] → 0.3 aATP [plastid] + 11.3 H+ [plastid] + 3 H2O [plastid] + 2.7 ATP [plastid] | several | - | - | -
RXN_11832_p: RXN-11832 | 0.1 aATP [plastid] + 0.31 H+ [cytoplasm] + 0.9 ATP [plastid] + CMP [plastid] → 0.2 aADP [plastid] + 0.8 ADP [plastid] + 0.79 CDP [plastid] + 0.21 CDP [plastid] | several | - | - | -
CDPREDUCT_RXN_p: CDPREDUCT-RXN:NIL | 0.21 CDP + Reduced thioredoxin + 0.79 CDP → Oxidized thioredoxin + 0.79 dCDP + 0.21 dCDP + H2O | plastid | 1.17.4.1 | - | -
DCDPKIN_RXN_p: DCDPKIN-RXN:NIL | 0.1 aATP + 0.79 dCDP + 0.21 dCDP + 0.9 ATP + 0.1 H+ → 0.21 dCTP + 0.79 dCTP + 0.8 ADP + 0.2 aADP | plastid | 2.7.4.6 | - | -
HMBPP_synthesis_p: HYPO HMBPP synthesis | 0.21 CTP + 0.79 CTP + Glyceraldehyde3-phosphate + 0.9 ATP + Pyruvate + NADPH + 2.65 H+ + 0.1 aATP + 2 Reduced_ferredoxins → NADP + CMP + H2O + 0.45 bPPI + 0.21 HYDROXY-METHYL-BUTENYL-DIP + 0.2 aADP + 2 Oxidized_ferredoxins + CARBON-DIOXIDE + 0.79 HYDROXY-METHYL-BUTENYL-DIP + 0.8 ADP + 0.55 PPi | plastid | - | - | -
RXN_12002_p: RXN-12002 | 0.9 ATP + 0.1 aATP + 0.29 H+ + UMP → 0.19 aUDP + 0.81 UDP + 0.2 aADP + 0.8 ADP | plastid | - | - | -
UDPREDUCT_RXN_p: UDPREDUCT-RXN:NIL | 0.19 aUDP + Reduced thioredoxin + 0.81 UDP → Oxidized thioredoxin + H2O + 0.81 dUDP + 0.19 dUDP | plastid | 1.17.4.1 | - | -
DUDPKIN_RXN_p: DUDPKIN-RXN:NIL | 0.19 dUDP + 0.1 aATP + 0.81 dUDP + 0.9 ATP + 0.1 H+ → 0.81 dUTP + 0.2 aADP + 0.19 dUTP + 0.8 ADP | plastid | 2.7.4.6 | - | -
DUTP_PYROP_RXN_p: DUTP-PYROP-RXN:dUTP pyrophosphatase | 0.81 dUTP + H2O + 0.19 dUTP → 1.64 H+ + 0.55 PPi + dUMP + 0.45 bPPI | plastid | 3.6.1.23 | - | -
DUMP_pc: dUMP_pc | dUMP [plastid] ⇌ dUMP [cytoplasm] | several | - | - | -
DUMP_mc: dUMP_mc | dUMP [mitochondrion] ⇌ dUMP [cytoplasm] | several | - | - | -